Glycerophospholipid metabolism in Gardnerella vaginalis
Subsystem of 2702.487 (emmamglass/bacterialvaginosis_interactions), a genome-scale metabolic model of Gardnerella vaginalis. It holds 8 reactions and 7 genes.
The model file names no subsystems; reactions are grouped by the subsystem or pathway that their identifiers have in BiGG, VMH, KEGG or MetaCyc, so a group may be only a fragment of its pathway.
Identifiers like xph:XppCFBP6546_13635 are KEGG genes, often of other species, which seem to stand in for this genome's matching genes.

- 2 Phosphatidylglycerol <=> Glycerol + Cardiolipin in the cytosol. cardiolipin synthase (EC 2.7.8.-), encoded by xph:XppCFBP6546_13635.
- CDP-diacylglycerol + Phosphatidylglycerol <=> Cardiolipin + CMP + H+ in the cytosol. Cdp-Diacylglycerol:Phosphatidylglycerol 3-Phosphatidyltransferase (EC 2.7.8.-), encoded by gva:HMPREF0424_0802.
- CTP + 1,2-diacyl-sn-glycerol 3-phosphate <=> CDP-diacylglycerol + PPi in the cytosol. CTP:phosphatidate cytidyltransferase (EC 2.7.7.41), encoded by gva:HMPREF0424_0805.
- Glycerol-3-phosphate + CDP-diacylglycerol <=> Phosphatidylglycerophosphate + CMP + H+ in the cytosol. CDPdiacylglycerol:sn-glycerol-3-phosphate 3-phosphatidyltransferase (EC 2.7.8.5), encoded by gva:HMPREF0424_0840 or gva:HMPREF0424_1023.
- NAD + Glycerol-3-phosphate <=> NADH + H+ + Glycerone-phosphate in the cytosol. 1.1.1.8-RXN (EC 1.1.1.94), encoded by gva:HMPREF0424_1234.
- NADP + Glycerol-3-phosphate <=> NADPH + H+ + Glycerone-phosphate in the cytosol. Glycerol-3-Phosphate Dehydrogenase (Nad(P)+)-(Nadp) (EC 1.1.1.94), encoded by gva:HMPREF0424_1234.
- ps_BS + H+ <=> Phosphatidylethanolamine + CO2 in the cytosol. Phsophatidyl-L-serine carboxy-lyase (EC 4.1.1.65), encoded by tts:Ththe16_1193.
- CTP + Glycerol-3-phosphate <=> CDPglycerol + PPi in the cytosol. CTP:sn-glycerol-3-phosphate cytidylyltransferase (EC 2.7.7.39), no gene assigned.

Genes: xph:XppCFBP6546_13635, gva:HMPREF0424_0805, gva:HMPREF0424_0840, gva:HMPREF0424_1023, gva:HMPREF0424_1234, gva:HMPREF0424_0802, tts:Ththe16_1193